tarmodssss (hongzhonglu/AlphaGEM): Fatty acid biosynthesis
Organism: Saccharomyces cerevisiae S288C
39 reactions and 11 genes.

- acetyl-CoA + ATP + bicarbonate => ADP + H+ + malonyl-CoA + phosphate in the cytosol. acetyl-CoA carboxylase, reaction (EC 6.3.4.14), encoded by O14353 and P78820.
- acetyl-CoA + 21 H+ + 7 malonyl-CoA + 14 NADPH => 7 carbon dioxide + 7 coenzyme A + 7 H2O + 14 NADP(+) + palmitoyl-CoA in the cytosol. fatty-acyl-CoA synthase (n-C16:0CoA) (EC 2.3.1.86), encoded by Q9UUG0 and Q10289. PMID 22345606.
- acetyl-CoA + 24 H+ + 8 malonyl-CoA + 16 NADPH => 8 carbon dioxide + 8 coenzyme A + 8 H2O + 16 NADP(+) + stearoyl-CoA in the cytosol. fatty-acyl-CoA synthase (n-C18:0CoA) (EC 2.3.1.86), encoded by Q9UUG0 and Q10289. PMID 22345606.
- ATP + coenzyme A + decanoate <=> AMP + decanoyl-CoA + diphosphate in the compartment p. fatty-acid--CoA ligase (decanoate) (EC 6.2.1.3), encoded by Q9P7D7.
- ATP + coenzyme A + laurate <=> AMP + diphosphate + lauroyl-CoA in the compartment p. fatty-acid--CoA ligase (dodecanoate) (EC 6.2.1.3), encoded by Q9P7D7.
- ATP + coenzyme A + palmitate <=> AMP + diphosphate + palmitoyl-CoA in the compartment p. fatty-acid--CoA ligase (hexadecanoate) (EC 6.2.1.3), encoded by Q9P7D7.
- ATP + coenzyme A + octanoate <=> AMP + diphosphate + octanoyl-CoA in the compartment p. fatty-acid--CoA ligase (octanoate) (EC 6.2.1.3), encoded by Q9P7D7.
- ATP + coenzyme A + myristate <=> AMP + diphosphate + myristoyl-CoA in the compartment p. fatty-acid--CoA ligase (tetradecanoate) (EC 6.2.1.3), encoded by Q9P7D7.
- coenzyme A + ATP + laurate <=> lauroyl-CoA + AMP + diphosphate in the erm. fatty-acid--CoA ligase (dodecanoate), ER membrane (EC 6.2.1.3), encoded by O60135. PMID 22345606.
- coenzyme A + ATP + myristate <=> myristoyl-CoA + AMP + diphosphate in the erm. fatty-acid--CoA ligase (tetradecanoate), ER membrane (EC 6.2.1.3), encoded by O60135. PMID 22345606.
- coenzyme A + ATP + palmitate <=> palmitoyl-CoA + AMP + diphosphate in the erm. fatty-acid--CoA ligase (hexadecanoate), ER membrane (EC 6.2.1.3), encoded by O60135. PMID 22345606.
- coenzyme A + ATP + palmitoleate <=> palmitoleoyl-CoA(4-) + AMP + diphosphate in the erm. fatty-acid--CoA ligase (hexadecenoate), ER membrane (EC 6.2.1.3), encoded by O60135. PMID 22345606.
- coenzyme A + ATP + stearate <=> stearoyl-CoA + AMP + diphosphate in the erm. fatty-acid--CoA ligase (octadecanoate), ER membrane (EC 6.2.1.3), encoded by O60135. PMID 22345606.
- coenzyme A + ATP + oleate <=> oleoyl-CoA + AMP + diphosphate in the erm. fatty-acid--CoA ligase (octadecenoate), ER membrane (EC 6.2.1.3), encoded by O60135. PMID 22345606.
- coenzyme A + ATP + laurate <=> diphosphate + AMP + lauroyl-CoA in the lp. fatty-acid--CoA ligase (dodecanoate), lipid particle (EC 6.2.1.3), encoded by O60135. PMID 22345606.
- coenzyme A + ATP + myristate <=> diphosphate + AMP + myristoyl-CoA in the lp. fatty-acid--CoA ligase (tetradecanoate), lipid particle (EC 6.2.1.3), encoded by O60135. PMID 22345606.
- coenzyme A + ATP + palmitate <=> diphosphate + AMP + palmitoyl-CoA in the lp. fatty-acid--CoA ligase (hexadecanoate), lipid particle (EC 6.2.1.3), encoded by O60135. PMID 22345606.
- coenzyme A + ATP + palmitoleate <=> diphosphate + AMP + palmitoleoyl-CoA(4-) in the lp. fatty-acid--CoA ligase (hexadecenoate), lipid particle (EC 6.2.1.3), encoded by O60135. PMID 22345606.
- coenzyme A + ATP + stearate <=> diphosphate + AMP + stearoyl-CoA in the lp. fatty-acid--CoA ligase (octadecanoate), lipid particle (EC 6.2.1.3), encoded by O60135. PMID 22345606.
- coenzyme A + ATP + oleate <=> diphosphate + AMP + oleoyl-CoA in the lp. fatty-acid--CoA ligase (octadecenoate), lipid particle (EC 6.2.1.3), encoded by O60135. PMID 22345606.
- ATP + coenzyme A + palmitoleate <=> AMP + diphosphate + palmitoleoyl-CoA(4-) in the compartment p. fatty-acid--CoA ligase (hexadecenoate), peroxisome (EC 6.2.1.3), encoded by Q9P7D7. PMID 22345606.
- ATP + coenzyme A + stearate <=> AMP + diphosphate + stearoyl-CoA in the compartment p. fatty-acid--CoA ligase (octadecanoate), peroxisome (EC 6.2.1.3), encoded by Q9P7D7. PMID 22345606.
- ATP + coenzyme A + oleate <=> AMP + diphosphate + oleoyl-CoA in the compartment p. fatty-acid--CoA ligase (octadecenoate), peroxisome (EC 6.2.1.3), encoded by Q9P7D7. PMID 22345606.
- ATP + coenzyme A + arachidate <=> AMP + diphosphate + icosanoyl-CoA in the ce. fatty-acid--CoA ligase (arachidate), cell envelope (EC 6.2.1.3), encoded by O60135. PMID 22345606.
- ATP + coenzyme A + behenate <=> AMP + diphosphate + docosanoyl-CoA in the ce. fatty-acid--CoA ligase (behenate), cell envelope (EC 6.2.1.3), encoded by O60135. PMID 22345606.
- ATP + coenzyme A + lignoceric acid <=> AMP + diphosphate + tetracosanoyl-CoA in the ce. fatty-acid--CoA ligase (lignoceric acid), cell envelope (EC 6.2.1.3), encoded by O60135. PMID 22345606.
- ATP + coenzyme A + cerotic acid <=> AMP + diphosphate + hexacosanoyl-CoA in the ce. fatty-acid--CoA ligase (cerotic acid), cell envelope (EC 6.2.1.3), encoded by O60135. PMID 22345606.
- ATP + coenzyme A + (9Z,12Z)-octadecadienoate => AMP + diphosphate + trans-2,cis-9-octadecadienoyl-CoA in the cytosol. long-chain-fatty-acid---CoA ligase (EC 6.2.1.3), encoded by Q9P7D7 or O60135. metabolites observed in metabolomics data (PR #156)
- acetyl-CoA + ACP1 <=> acetyl-ACP + coenzyme A in the mitochondrion. acetyl-CoA ACP transacylase, encoded by Q10217. PMID 15387819.
- acetyl-ACP + carboxyacetyl-ACP + H+ => carbon dioxide + ACP1 + acetoacetyl-ACP in the mitochondrion. B-ketoacyl-ACP synthase (acetoacetyl-ACP) (EC 2.3.1.41), encoded by O94297 and Q10217. PMID 8412701.
- malonyl-CoA + ACP1 <=> carboxyacetyl-ACP + coenzyme A in the mitochondrion. malonyl-CoA-ACP transacylase (EC 2.3.1.39), encoded by Q10217 and O13698. PMID 15387819.
- carboxyacetyl-ACP + H+ + butanoyl-ACP => carbon dioxide + ACP1 + 3-oxo-hexanoyl-ACP in the mitochondrion. B-ketoacyl-ACP synthase (3-oxo-hexanoyl-ACP) (EC 2.3.1.41), encoded by O94297 and Q10217. PMID 8412701.
- H+ + NADPH + 3-oxo-hexanoyl-ACP => NADP(+) + 3-hydroxyhexanoyl-ACP in the mitochondrion. 3-oxoacyl-ACP reductase (3-hydroxyhexanoyl-ACP) (EC 1.1.1.100), encoded by O42866. PMID 9388293.
- 3-hydroxyhexanoyl-ACP <=> H2O + trans-hex-2-enoyl-ACP in the mitochondrion. 3-hydroxyacyl-thioester dehydratase (trans-hex-2-enoyl-ACP) (EC 4.2.1.-), encoded by Q9Y814. PMID 15387819.
- carboxyacetyl-ACP + H+ + hexanoyl-ACP => carbon dioxide + ACP1 + 3-oxo-octanoyl-ACP in the mitochondrion. B-ketoacyl-ACP synthase (3-oxo-octanoyl-ACP) (EC 2.3.1.41), encoded by O94297 and Q10217. PMID 8412701.
- H+ + NADPH + 3-oxo-octanoyl-ACP => NADP(+) + 3-hydroxyoctanoyl-ACP in the mitochondrion. 3-oxoacyl-ACP reductase (3-hydroxyoctanoyl-ACP) (EC 1.1.1.100), encoded by O42866. PMID 9388293. MetaNetX ID curated (PR #220)
- 3-hydroxyoctanoyl-ACP <=> H2O + trans-oct-2-enoyl-ACP in the mitochondrion. 3-hydroxyacyl-thioester dehydratase (trans-oct-2-enoyl-ACP) (EC 4.2.1.-), encoded by Q9Y814. PMID 15387819. MetaNetX ID curated (PR #220)
- H+ + NADPH + acetoacetyl-ACP => NADP(+) + 3-hydroxybutanoyl-ACP in the mitochondrion. 3-oxoacyl-ACP reductase (3-hydroxybutanoyl-ACP) (EC 1.1.1.100), encoded by O42866. PMID 9388293.
- 3-hydroxybutanoyl-ACP <=> H2O + trans-but-2-enoyl-ACP in the mitochondrion. 3-hydroxyacyl-thioester dehydratase (trans-but-2-enoyl-ACP) (EC 4.2.1.-), encoded by Q9Y814. PMID 15387819.